model_Bpertussis_diamond_auto (BioSystemsUM/merlinv4_paper): Transporters pathway (part 2 of 3)
Organism: an organism or community that the file does not name
369 reactions and 112 genes.

- H+ [outside] + Glycine [outside] → Glycine [inside] + H+ [inside]. 1.0 Glycine (out) + 1.0 H+ (out) => 1.0 Glycine (in) + 1.0 H+ (in), encoded by BP2306 or BP1123.
- H2O [inside] + ATP [inside] + Glycine [outside] → Glycine [inside] + ADP [inside] + Orthophosphate [inside]. 1.0 H2O (in) + 1.0 ATP (in) + 1.0 Glycine (out) => 1.0 Glycine (in) + 1.0 ADP (in) + 1.0 Orthophosphate (in), encoded by (BP3829 and BP3830 and BP0558 and BP3828) or (BP1575 and BP1364 and BP1363).
- Sodium cation [outside] + Glycine [outside] → Glycine [inside] + Sodium cation [inside]. 1.0 Sodium cation (out) + 1.0 Glycine (out) => 1.0 Glycine (in) + 1.0 Sodium cation (in), encoded by BP2306 or BP1294.
- H+ [inside] + Sodium cation [outside] ⇌ H+ [outside] + Sodium cation [inside]. 1.0 Sodium cation (out) + 1.0 H+ (in) <=> 1.0 Sodium cation (in) + 1.0 H+ (out), encoded by BP0706.
- H+ [inside] + Phylloquinone [inside] + NADH [inside] + Sodium cation [inside] → NAD+ [inside] + Sodium cation [outside] + Phylloquinol [inside]. 1.0 NADH (in) + 1.0 Sodium cation (in) + 1.0 H+ (in) + 1.0 Phylloquinone (in) => 1.0 NAD+ (in) + 1.0 Sodium cation (out) + 1.0 Phylloquinol (in), encoded by BP1817.
- Sodium cation [outside] + L-Glutamate [outside] → L-Glutamate [inside] + Sodium cation [inside]. 1.0 L-Glutamate (out) + 1.0 Sodium cation (out) => 1.0 L-Glutamate (in) + 1.0 Sodium cation (in), encoded by BP0402.
- H2O [inside] + L-Glutamate [inside] + ATP [inside] → ADP [inside] + Orthophosphate [inside] + L-Glutamate [outside]. 1.0 H2O (in) + 1.0 L-Glutamate (in) + 1.0 ATP (in) => 1.0 L-Glutamate (out) + 1.0 ADP (in) + 1.0 Orthophosphate (in), encoded by BP3829 and BP3830 and BP0558 and BP3828.
- H2O [inside] + ATP [inside] + L-Glutamate [outside] → L-Glutamate [inside] + ADP [inside] + Orthophosphate [inside]. 1.0 H2O (in) + 1.0 L-Glutamate (out) + 1.0 ATP (in) => 1.0 L-Glutamate (in) + 1.0 ADP (in) + 1.0 Orthophosphate (in), encoded by (BP0768 and BP0765 and BP0055 and BP0056) or (BP3829 and BP3830 and BP0558 and BP3828) or (BP1575 and BP1364 and BP1363) or (BP0768 and BP0057 and BP0055 and BP0056).
- H+ [outside] + L-Glutamate [outside] → L-Glutamate [inside] + H+ [inside]. 1.0 L-Glutamate (out) + 1.0 H+ (out) => 1.0 L-Glutamate (in) + 1.0 H+ (in), encoded by BP1123.
- Sodium cation [inside] + 2-Oxoglutarate [inside] → Sodium cation [outside] + 2-Oxoglutarate [outside]. 1.0 2-Oxoglutarate (in) + 1.0 Sodium cation (in) => 1.0 Sodium cation (out) + 1.0 2-Oxoglutarate (out), encoded by BP2855.
- H+ [outside] + 2-Oxoglutarate [outside] → H+ [inside] + 2-Oxoglutarate [inside]. 1.0 2-Oxoglutarate (out) + 1.0 H+ (out) => 1.0 2-Oxoglutarate (in) + 1.0 H+ (in), encoded by BP2855.
- H+ [inside] + 2-Oxoglutarate [inside] → H+ [outside] + 2-Oxoglutarate [outside]. 1.0 2-Oxoglutarate (in) + 1.0 H+ (in) => 1.0 2-Oxoglutarate (out) + 1.0 H+ (out), encoded by BP2855.
- L-Proline [outside] + Sodium cation [outside] → Sodium cation [inside] + L-Proline [inside]. 1.0 Sodium cation (out) + 1.0 L-Proline (out) => 1.0 L-Proline (in) + 1.0 Sodium cation (in), encoded by BP0831.
- H2O [inside] + ATP [inside] + L-Proline [inside] → L-Proline [outside] + ADP [inside] + Orthophosphate [inside]. 1.0 H2O (in) + 1.0 L-Proline (in) + 1.0 ATP (in) => 1.0 L-Proline (out) + 1.0 ADP (in) + 1.0 Orthophosphate (in), encoded by BP3829 and BP3830 and BP0558 and BP3828.
- L-Proline [outside] + H+ [outside] → H+ [inside] + L-Proline [inside]. 1.0 L-Proline (out) + 1.0 H+ (out) => 1.0 L-Proline (in) + 1.0 H+ (in), encoded by BP0831 or BP1123.
- H2O [inside] + L-Proline [outside] + ATP [inside] → ADP [inside] + L-Proline [inside] + Orthophosphate [inside]. 1.0 H2O (in) + 1.0 ATP (in) + 1.0 L-Proline (out) => 1.0 L-Proline (in) + 1.0 ADP (in) + 1.0 Orthophosphate (in), encoded by (BP3829 and BP3830 and BP0558 and BP3828) or (BP1575 and BP1364 and BP1363) or (BP2056 and BP2055 and BP3676).
- H2O [inside] + ATP [inside] + Sodium cation [inside] → ADP [inside] + Sodium cation [outside] + Orthophosphate [inside]. 1.0 H2O (in) + 1.0 Sodium cation (in) + 1.0 ATP (in) => 1.0 Sodium cation (out) + 1.0 ADP (in) + 1.0 Orthophosphate (in), encoded by BP1108 and BP2351.
- Sodium cation [outside] + Orthophosphate [outside] → Sodium cation [inside] + Orthophosphate [inside]. 1.0 Sodium cation (out) + 1.0 Orthophosphate (out) => 1.0 Sodium cation (in) + 1.0 Orthophosphate (in), encoded by BP1014.
- Sodium cation [outside] + Orthophosphate [outside] ⇌ Sodium cation [inside] + Orthophosphate [inside]. 1.0 Sodium cation (out) + 1.0 Orthophosphate (out) <=> 1.0 Sodium cation (in) + 1.0 Orthophosphate (in), encoded by BP1014.
- Sodium cation [inside] ⇌ Sodium cation [outside]. 1.0 Sodium cation (in) <=> 1.0 Sodium cation (out), encoded by BP0469 or BP2499 or BP1803.
- Sodium cation [outside] + H+ [outside] → H+ [inside] + Sodium cation [inside]. 1.0 Sodium cation (out) + 1.0 H+ (out) => 1.0 Sodium cation (in) + 1.0 H+ (in), encoded by BP1864 and BP2354.
- Sodium cation [outside] + H+ [outside] ⇌ H+ [inside] + Sodium cation [inside]. 1.0 Sodium cation (out) + 1.0 H+ (out) <=> 1.0 Sodium cation (in) + 1.0 H+ (in), encoded by BP2306.
- Acetate [inside] + Sodium cation [inside] → Acetate [outside] + Sodium cation [outside]. 1.0 Sodium cation (in) + 1.0 Acetate (in) => 1.0 Sodium cation (out) + 1.0 Acetate (out), encoded by BP2549.
- Acetate [outside] + H+ [outside] → H+ [inside] + Acetate [inside]. 1.0 Acetate (out) + 1.0 H+ (out) => 1.0 H+ (in) + 1.0 Acetate (in), encoded by BP2549.
- H+ [inside] + Acetate [inside] → Acetate [outside] + H+ [outside]. 1.0 H+ (in) + 1.0 Acetate (in) => 1.0 Acetate (out) + 1.0 H+ (out), encoded by BP2549.
- Acetate [outside] + Sodium cation [outside] → Acetate [inside] + Sodium cation [inside]. 1.0 Sodium cation (out) + 1.0 Acetate (out) => 1.0 Sodium cation (in) + 1.0 Acetate (in), encoded by BP2549.
- Acetate [inside] + H+ [outside] → Acetate [outside] + H+ [inside]. 1.0 Acetate (in) + 1.0 H+ (out) => 1.0 H+ (in) + 1.0 Acetate (out), encoded by BP2742.
- 3 Sodium cation [outside] + Orthophosphate [outside] ⇌ 3 Sodium cation [inside] + Orthophosphate [inside]. 3.0 Sodium cation (out) + 1.0 Orthophosphate (out) <=> 3.0 Sodium cation (in) + 1.0 Orthophosphate (in), encoded by BP1257.
- Sodium cation [outside] + D-Glutamate [outside] → D-Glutamate [inside] + Sodium cation [inside]. 1.0 D-Glutamate (out) + 1.0 Sodium cation (out) => 1.0 D-Glutamate (in) + 1.0 Sodium cation (in), encoded by BP0402.
- H2O [inside] + ATP [inside] + D-Glutamate [inside] → ADP [inside] + Orthophosphate [inside] + D-Glutamate [outside]. 1.0 H2O (in) + 1.0 D-Glutamate (in) + 1.0 ATP (in) => 1.0 D-Glutamate (out) + 1.0 ADP (in) + 1.0 Orthophosphate (in), encoded by BP3829 and BP3830 and BP0558 and BP3828.
- H2O [inside] + ATP [inside] + D-Glutamate [outside] → ADP [inside] + D-Glutamate [inside] + Orthophosphate [inside]. 1.0 H2O (in) + 1.0 D-Glutamate (out) + 1.0 ATP (in) => 1.0 D-Glutamate (in) + 1.0 ADP (in) + 1.0 Orthophosphate (in), encoded by (BP0768 and BP0765 and BP0055 and BP0056) or (BP3829 and BP3830 and BP0558 and BP3828) or (BP1575 and BP1364 and BP1363) or (BP0768 and BP0057 and BP0055 and BP0056).
- (R)-Lactate [outside] + Sodium cation [outside] → (R)-Lactate [inside] + Sodium cation [inside]. 1.0 (R)-Lactate (out) + 1.0 Sodium cation (out) => 1.0 (R)-Lactate (in) + 1.0 Sodium cation (in), encoded by BP2549.
- Sodium cation [outside] → Sodium cation [inside]. 1.0 Sodium cation (out) => 1.0 Sodium cation (in), encoded by BP0367.
- Shikimate [outside] + Sodium cation [outside] → Shikimate [inside] + Sodium cation [inside]. 1.0 Shikimate (out) + 1.0 Sodium cation (out) => 1.0 Shikimate (in) + 1.0 Sodium cation (in), encoded by BP3062.
- Glycolate [outside] + Sodium cation [outside] → Glycolate [inside] + Sodium cation [inside]. 1.0 Glycolate (out) + 1.0 Sodium cation (out) => 1.0 Sodium cation (in) + 1.0 Glycolate (in), encoded by BP2549.
- Sodium cation [outside] + Pyruvate [outside] → Sodium cation [inside] + Pyruvate [inside]. 1.0 Pyruvate (out) + 1.0 Sodium cation (out) => 1.0 Sodium cation (in) + 1.0 Pyruvate (in), encoded by BP2549.
- H+ [outside] + Pyruvate [inside] → H+ [inside] + Pyruvate [outside]. 1.0 Pyruvate (in) + 1.0 H+ (out) => 1.0 Pyruvate (out) + 1.0 H+ (in), encoded by BP2742.
- H+ [outside] + Pyruvate [outside] → H+ [inside] + Pyruvate [inside]. 1.0 Pyruvate (out) + 1.0 H+ (out) => 1.0 Pyruvate (in) + 1.0 H+ (in), encoded by (BP1487 and BP1489 and BP1488) or BP2549.
- H2O [inside] + ATP [inside] + L-Alanine [outside] → ADP [inside] + L-Alanine [inside] + Orthophosphate [inside]. 1.0 H2O (in) + 1.0 ATP (in) + 1.0 L-Alanine (out) => 1.0 L-Alanine (in) + 1.0 ADP (in) + 1.0 Orthophosphate (in), encoded by (BP3829 and BP3830 and BP0558 and BP3828) or (BP1276 and BP1285 and BP1273 and BP1275 and BP1274) or (BP1575 and BP1364 and BP1363).
- Cyanide ion [inside] ⇌ Cyanide ion [outside]. 1.0 Cyanide ion (in) <=> 1.0 Cyanide ion (out), encoded by BP2499 or BP1803.
- Cyanide ion [outside] → Cyanide ion [inside]. 1.0 Cyanide ion (out) => 1.0 Cyanide ion (in), encoded by BP0367.
- H2O [inside] + ATP [inside] + L-Glutamine [inside] → ADP [inside] + L-Glutamine [outside] + Orthophosphate [inside]. 1.0 H2O (in) + 1.0 ATP (in) + 1.0 L-Glutamine (in) => 1.0 ADP (in) + 1.0 Orthophosphate (in) + 1.0 L-Glutamine (out), encoded by BP3829 and BP3830 and BP0558 and BP3828.
- L-Glutamine [outside] + H+ [outside] → H+ [inside] + L-Glutamine [inside]. 1.0 L-Glutamine (out) + 1.0 H+ (out) => 1.0 H+ (in) + 1.0 L-Glutamine (in), encoded by BP2306 or BP1123.
- H2O [inside] + ATP [inside] + L-Glutamine [outside] → ADP [inside] + Orthophosphate [inside] + L-Glutamine [inside]. 1.0 H2O (in) + 1.0 ATP (in) + 1.0 L-Glutamine (out) => 1.0 ADP (in) + 1.0 Orthophosphate (in) + 1.0 L-Glutamine (in), encoded by (BP3829 and BP3830 and BP0558 and BP3828) or (BP1575 and BP1574 and BP1573) or (BP1575 and BP1364 and BP1363) or (BP3829 and BP3830 and BP3831 and BP3828) or (BP0768 and BP0765 and BP0055 and BP0056) or (BP0768 and BP0057 and BP0055 and BP0056).
- L-Cysteine [outside] + H+ [outside] → H+ [inside] + L-Cysteine [inside]. 1.0 L-Cysteine (out) + 1.0 H+ (out) => 1.0 L-Cysteine (in) + 1.0 H+ (in), encoded by BP1123.
- H2O [inside] + ATP [inside] + L-Cysteine [inside] → ADP [inside] + L-Cysteine [outside] + Orthophosphate [inside]. 1.0 H2O (in) + 1.0 L-Cysteine (in) + 1.0 ATP (in) => 1.0 L-Cysteine (out) + 1.0 ADP (in) + 1.0 Orthophosphate (in), encoded by (BP0262 and BP0263) or (BP3829 and BP3830 and BP0558 and BP3828).
- H2O [inside] + ATP [inside] + L-Cysteine [outside] → ADP [inside] + L-Cysteine [inside] + Orthophosphate [inside]. 1.0 L-Cysteine (out) + 1.0 H2O (in) + 1.0 ATP (in) => 1.0 L-Cysteine (in) + 1.0 ADP (in) + 1.0 Orthophosphate (in), encoded by (BP3829 and BP3830 and BP0558 and BP3828) or (BP1575 and BP1364 and BP1363).
- L-Cysteine [inside] + H+ [outside] → H+ [inside] + L-Cysteine [outside]. 1.0 L-Cysteine (in) + 1.0 H+ (out) => 1.0 L-Cysteine (out) + 1.0 H+ (in), encoded by BP2052.
- L-Phenylalanine [outside] + H+ [outside] → H+ [inside] + L-Phenylalanine [inside]. 1.0 L-Phenylalanine (out) + 1.0 H+ (out) => 1.0 L-Phenylalanine (in) + 1.0 H+ (in), encoded by BP1123.
- H2O [inside] + ATP [inside] + L-Phenylalanine [inside] → ADP [inside] + L-Phenylalanine [outside] + Orthophosphate [inside]. 1.0 H2O (in) + 1.0 ATP (in) + 1.0 L-Phenylalanine (in) => 1.0 ADP (in) + 1.0 L-Phenylalanine (out) + 1.0 Orthophosphate (in), encoded by BP3829 and BP3830 and BP0558 and BP3828.
- H2O [inside] + ATP [inside] + L-Aspartate 4-semialdehyde [outside] → ADP [inside] + L-Aspartate 4-semialdehyde [inside] + Orthophosphate [inside]. 1.0 H2O (in) + 1.0 ATP (in) + 1.0 L-Aspartate 4-semialdehyde (out) => 1.0 ADP (in) + 1.0 Orthophosphate (in) + 1.0 L-Aspartate 4-semialdehyde (in), encoded by (BP1575 and BP1364 and BP1363) or (BP3829 and BP3830 and BP0558 and BP3828).
- H2O [inside] + ATP [inside] + L-Aspartate 4-semialdehyde [inside] → ADP [inside] + Orthophosphate [inside] + L-Aspartate 4-semialdehyde [outside]. 1.0 H2O (in) + 1.0 ATP (in) + 1.0 L-Aspartate 4-semialdehyde (in) => 1.0 ADP (in) + 1.0 Orthophosphate (in) + 1.0 L-Aspartate 4-semialdehyde (out), encoded by BP3829 and BP3830 and BP0558 and BP3828.
- Acetoacetate [outside] → Acetoacetate [inside]. 1.0 Acetoacetate (out) => 1.0 Acetoacetate (in), encoded by BP0430 or BP0404 or BP0218.
- Acetoacetate [inside] + H+ [outside] → H+ [inside] + Acetoacetate [outside]. 1.0 Acetoacetate (in) + 1.0 H+ (out) => 1.0 H+ (in) + 1.0 Acetoacetate (out), encoded by BP2742.
- H2O [inside] + L-Histidine [inside] + ATP [inside] → ADP [inside] + L-Histidine [outside] + Orthophosphate [inside]. 1.0 H2O (in) + 1.0 L-Histidine (in) + 1.0 ATP (in) => 1.0 L-Histidine (out) + 1.0 ADP (in) + 1.0 Orthophosphate (in), encoded by BP3829 and BP3830 and BP0558 and BP3828.
- L-Histidine [outside] + H+ [outside] → H+ [inside] + L-Histidine [inside]. 1.0 L-Histidine (out) + 1.0 H+ (out) => 1.0 L-Histidine (in) + 1.0 H+ (in), encoded by BP1123.
- H2O [inside] + L-Histidine [outside] + ATP [inside] → ADP [inside] + L-Histidine [inside] + Orthophosphate [inside]. 1.0 H2O (in) + 1.0 L-Histidine (out) + 1.0 ATP (in) => 1.0 L-Histidine (in) + 1.0 ADP (in) + 1.0 Orthophosphate (in), encoded by (BP3829 and BP3830 and BP0558 and BP3828) or (BP1575 and BP1364 and BP1363) or (BP3829 and BP3830 and BP3831 and BP3828) or (BP2056 and BP2055 and BP3676) or (BP0768 and BP0057 and BP0055 and BP0056).
- H2O [inside] + ATP [inside] + L-Tryptophan [inside] → ADP [inside] + Orthophosphate [inside] + L-Tryptophan [outside]. 1.0 H2O (in) + 1.0 ATP (in) + 1.0 L-Tryptophan (in) => 1.0 ADP (in) + 1.0 L-Tryptophan (out) + 1.0 Orthophosphate (in), encoded by BP3829 and BP3830 and BP0558 and BP3828.
- H+ [outside] + L-Tryptophan [outside] → H+ [inside] + L-Tryptophan [inside]. 1.0 L-Tryptophan (out) + 1.0 H+ (out) => 1.0 H+ (in) + 1.0 L-Tryptophan (in), encoded by BP1123.
- H2O [inside] + ATP [inside] + L-Tryptophan [outside] → ADP [inside] + Orthophosphate [inside] + L-Tryptophan [inside]. 1.0 H2O (in) + 1.0 ATP (in) + 1.0 L-Tryptophan (out) => 1.0 ADP (in) + 1.0 Orthophosphate (in) + 1.0 L-Tryptophan (in), encoded by (BP3829 and BP3830 and BP0558 and BP3828) or (BP1575 and BP1364 and BP1363).
- H2O [inside] + L-Kynurenine [outside] + ATP [inside] → ADP [inside] + L-Kynurenine [inside] + Orthophosphate [inside]. 1.0 H2O (in) + 1.0 ATP (in) + 1.0 L-Kynurenine (out) => 1.0 ADP (in) + 1.0 Orthophosphate (in) + 1.0 L-Kynurenine (in), encoded by (BP1575 and BP1364 and BP1363) or (BP3829 and BP3830 and BP0558 and BP3828).
- H+ [outside] + L-Kynurenine [inside] → H+ [inside] + L-Kynurenine [outside]. 1.0 L-Kynurenine (in) + 1.0 H+ (out) => 1.0 H+ (in) + 1.0 L-Kynurenine (out), encoded by BP2742.
- H2O [inside] + L-Methionine [inside] + ATP [inside] → ADP [inside] + L-Methionine [outside] + Orthophosphate [inside]. 1.0 H2O (in) + 1.0 ATP (in) + 1.0 L-Methionine (in) => 1.0 L-Methionine (out) + 1.0 ADP (in) + 1.0 Orthophosphate (in), encoded by BP3829 and BP3830 and BP0558 and BP3828.
- H2O [inside] + ATP [inside] + L-Methionine [outside] → L-Methionine [inside] + ADP [inside] + Orthophosphate [inside]. 1.0 H2O (in) + 1.0 L-Methionine (out) + 1.0 ATP (in) => 1.0 ADP (in) + 1.0 Orthophosphate (in) + 1.0 L-Methionine (in), encoded by (BP3829 and BP3830 and BP0558 and BP3828) or (BP1575 and BP1364 and BP1363) or (BP2816 and BP2818 and BP2817).
- H+ [outside] + L-Methionine [outside] → H+ [inside] + L-Methionine [inside]. 1.0 L-Methionine (out) + 1.0 H+ (out) => 1.0 H+ (in) + 1.0 L-Methionine (in), encoded by BP1123.
- Fe3+ [inside] ⇌ Fe3+ [outside]. 1.0 Fe3+ (in) <=> 1.0 Fe3+ (out), encoded by BP2499 or BP1803.
- Fe3+ [outside] → Fe3+ [inside]. 1.0 Fe3+ (out) => 1.0 Fe3+ (in), encoded by BP0367.
- H2O [inside] + ATP [inside] + Fe3+ [inside] → ADP [inside] + Fe3+ [outside] + Orthophosphate [inside]. 1.0 H2O (in) + 1.0 ATP (in) + 1.0 Fe3+ (in) => 1.0 Fe3+ (out) + 1.0 ADP (in) + 1.0 Orthophosphate (in), encoded by BP1108 and BP2351.
- H2O [inside] + ATP [inside] + Fe3+ [outside] → ADP [inside] + Fe3+ [inside] + Orthophosphate [inside]. 1.0 Fe3+ (out) + 1.0 H2O (in) + 1.0 ATP (in) => 1.0 ADP (in) + 1.0 Orthophosphate (in) + 1.0 Fe3+ (in), encoded by BP1605.
- Halide [inside] ⇌ Halide [outside]. 1.0 Halide (in) <=> 1.0 Halide (out), encoded by BP2499 or BP1803.
- Halide [outside] → Halide [inside]. 1.0 Halide (out) => 1.0 Halide (in), encoded by BP0367.
- Hydrogen sulfide [outside] → Hydrogen sulfide [inside]. 1.0 Hydrogen sulfide (out) => 1.0 Hydrogen sulfide (in), encoded by BP0367.
- Hydrogen sulfide [inside] ⇌ Hydrogen sulfide [outside]. 1.0 Hydrogen sulfide (in) <=> 1.0 Hydrogen sulfide (out), encoded by BP2499 or BP1803.
- 2-Phosphoglycolate [outside] + H+ [outside] → H+ [inside] + 2-Phosphoglycolate [inside]. 1.0 2-Phosphoglycolate (out) + 1.0 H+ (out) => 1.0 H+ (in) + 1.0 2-Phosphoglycolate (in), encoded by BP1704.
- H+ [outside] + 2-Phosphoglycolate [inside] → H+ [inside] + 2-Phosphoglycolate [outside]. 1.0 H+ (out) + 1.0 2-Phosphoglycolate (in) => 1.0 2-Phosphoglycolate (out) + 1.0 H+ (in), encoded by BP2742.
- H2O [inside] + ATP [inside] + L-Isoleucine [inside] → L-Isoleucine [outside] + ADP [inside] + Orthophosphate [inside]. 1.0 L-Isoleucine (in) + 1.0 H2O (in) + 1.0 ATP (in) => 1.0 L-Isoleucine (out) + 1.0 ADP (in) + 1.0 Orthophosphate (in), encoded by BP3829 and BP3830 and BP0558 and BP3828.
- H2O [inside] + L-Isoleucine [outside] + ATP [inside] → ADP [inside] + Orthophosphate [inside] + L-Isoleucine [inside]. 1.0 H2O (in) + 1.0 L-Isoleucine (out) + 1.0 ATP (in) => 1.0 L-Isoleucine (in) + 1.0 ADP (in) + 1.0 Orthophosphate (in), encoded by (BP1277 and BP1276 and BP1285 and BP1273 and BP1275 and BP1274) or (BP3829 and BP3830 and BP0558 and BP3828) or (BP1276 and BP1285 and BP1273 and BP1275 and BP1274) or (BP1575 and BP1364 and BP1363).
- L-Isoleucine [outside] + H+ [outside] → H+ [inside] + L-Isoleucine [inside]. 1.0 L-Isoleucine (out) + 1.0 H+ (out) => 1.0 L-Isoleucine (in) + 1.0 H+ (in), encoded by BP1123.
- Selenite [inside] ⇌ Selenite [outside]. 1.0 Selenite (in) <=> 1.0 Selenite (out), encoded by BP2499 or BP1803.
- Selenite [outside] → Selenite [inside]. 1.0 Selenite (out) => 1.0 Selenite (in), encoded by BP0367.
- H2O [inside] + ATP [inside] + L-Selenocysteine [outside] → ADP [inside] + Orthophosphate [inside] + L-Selenocysteine [inside]. 1.0 H2O (in) + 1.0 L-Selenocysteine (out) + 1.0 ATP (in) => 1.0 L-Selenocysteine (in) + 1.0 ADP (in) + 1.0 Orthophosphate (in), encoded by (BP1575 and BP1364 and BP1363) or (BP3829 and BP3830 and BP0558 and BP3828).
- H2O [inside] + ATP [inside] + L-Selenocysteine [inside] → ADP [inside] + Orthophosphate [inside] + L-Selenocysteine [outside]. 1.0 H2O (in) + 1.0 L-Selenocysteine (in) + 1.0 ATP (in) => 1.0 L-Selenocysteine (out) + 1.0 ADP (in) + 1.0 Orthophosphate (in), encoded by BP3829 and BP3830 and BP0558 and BP3828.
- Sulfate [outside] + H+ [outside] → H+ [inside] + Sulfate [inside]. 1.0 Sulfate (out) + 1.0 H+ (out) => 1.0 H+ (in) + 1.0 Sulfate (in), encoded by BP1014 or BP2610 or BP2143 or BP2049.
- Sulfate [inside] ⇌ Sulfate [outside]. 1.0 Sulfate (in) <=> 1.0 Sulfate (out), encoded by BP2499 or BP1803.
- Sulfate [outside] → Sulfate [inside]. 1.0 Sulfate (out) => 1.0 Sulfate (in), encoded by BP0367.
- H+ [outside] + Phosphoenolpyruvate [outside] → Phosphoenolpyruvate [inside] + H+ [inside]. 1.0 Phosphoenolpyruvate (out) + 1.0 H+ (out) => 1.0 Phosphoenolpyruvate (in) + 1.0 H+ (in), encoded by BP1704.
- Phosphoenolpyruvate [inside] + H+ [outside] → H+ [inside] + Phosphoenolpyruvate [outside]. 1.0 Phosphoenolpyruvate (in) + 1.0 H+ (out) => 1.0 H+ (in) + 1.0 Phosphoenolpyruvate (out), encoded by BP2742.
- H2O [inside] + ATP [inside] + N,N-Dimethylhistidine [inside] → N,N-Dimethylhistidine [outside] + ADP [inside] + Orthophosphate [inside]. 1.0 H2O (in) + 1.0 N,N-Dimethylhistidine (in) + 1.0 ATP (in) => 1.0 N,N-Dimethylhistidine (out) + 1.0 ADP (in) + 1.0 Orthophosphate (in), encoded by BP3829 and BP3830 and BP0558 and BP3828.
- H2O [inside] + N,N-Dimethylhistidine [outside] + ATP [inside] → ADP [inside] + N,N-Dimethylhistidine [inside] + Orthophosphate [inside]. 1.0 H2O (in) + 1.0 N,N-Dimethylhistidine (out) + 1.0 ATP (in) => 1.0 N,N-Dimethylhistidine (in) + 1.0 ADP (in) + 1.0 Orthophosphate (in), encoded by (BP1575 and BP1364 and BP1363) or (BP3829 and BP3830 and BP0558 and BP3828).
- L-Aspartate [outside] + H+ [outside] → L-Aspartate [inside] + H+ [inside]. 1.0 L-Aspartate (out) + 1.0 H+ (out) => 1.0 L-Aspartate (in) + 1.0 H+ (in), encoded by BP1123.
- L-Aspartate [inside] + H2O [inside] + ATP [inside] → ADP [inside] + L-Aspartate [outside] + Orthophosphate [inside]. 1.0 L-Aspartate (in) + 1.0 H2O (in) + 1.0 ATP (in) => 1.0 ADP (in) + 1.0 Orthophosphate (in) + 1.0 L-Aspartate (out), encoded by BP3829 and BP3830 and BP0558 and BP3828.
- H2O [inside] + ATP [inside] + L-Aspartate [outside] → L-Aspartate [inside] + ADP [inside] + Orthophosphate [inside]. 1.0 H2O (in) + 1.0 ATP (in) + 1.0 L-Aspartate (out) => 1.0 L-Aspartate (in) + 1.0 ADP (in) + 1.0 Orthophosphate (in), encoded by (BP0768 and BP0765 and BP0055 and BP0056) or (BP3829 and BP3830 and BP0558 and BP3828) or (BP1575 and BP1364 and BP1363) or (BP0768 and BP0057 and BP0055 and BP0056).
- H2O [inside] + ATP [inside] + S-Alkyl-L-cysteine [outside] → ADP [inside] + S-Alkyl-L-cysteine [inside] + Orthophosphate [inside]. 1.0 H2O (in) + 1.0 S-Alkyl-L-cysteine (out) + 1.0 ATP (in) => 1.0 S-Alkyl-L-cysteine (in) + 1.0 ADP (in) + 1.0 Orthophosphate (in), encoded by (BP1575 and BP1364 and BP1363) or (BP3829 and BP3830 and BP0558 and BP3828).
- H2O [inside] + ATP [inside] + S-Alkyl-L-cysteine [inside] → ADP [inside] + S-Alkyl-L-cysteine [outside] + Orthophosphate [inside]. 1.0 H2O (in) + 1.0 S-Alkyl-L-cysteine (in) + 1.0 ATP (in) => 1.0 S-Alkyl-L-cysteine (out) + 1.0 ADP (in) + 1.0 Orthophosphate (in), encoded by BP3829 and BP3830 and BP0558 and BP3828.
- Fe2+ [inside] ⇌ Fe2+ [outside]. 1.0 Fe2+ (in) <=> 1.0 Fe2+ (out), encoded by BP2499 or BP1803 or BP1449.
- Fe2+ [outside] → Fe2+ [inside]. 1.0 Fe2+ (out) => 1.0 Fe2+ (in), encoded by BP0367.
- H2O [inside] + ATP [inside] + Fe2+ [inside] → ADP [inside] + Orthophosphate [inside] + Fe2+ [outside]. 1.0 H2O (in) + 1.0 ATP (in) + 1.0 Fe2+ (in) => 1.0 Fe2+ (out) + 1.0 ADP (in) + 1.0 Orthophosphate (in), encoded by (BP1108 and BP2351) or BP0899.
- H2O [inside] + ATP [inside] + Fe2+ [outside] → ADP [inside] + Fe2+ [inside] + Orthophosphate [inside]. 1.0 H2O (in) + 1.0 Fe2+ (out) + 1.0 ATP (in) => 1.0 ADP (in) + 1.0 Orthophosphate (in) + 1.0 Fe2+ (in), encoded by BP0899.
- H2O [inside] + L-Glutamate 5-semialdehyde [inside] + ATP [inside] → L-Glutamate 5-semialdehyde [outside] + ADP [inside] + Orthophosphate [inside]. 1.0 H2O (in) + 1.0 L-Glutamate 5-semialdehyde (in) + 1.0 ATP (in) => 1.0 L-Glutamate 5-semialdehyde (out) + 1.0 ADP (in) + 1.0 Orthophosphate (in), encoded by BP3829 and BP3830 and BP0558 and BP3828.
- H2O [inside] + L-Glutamate 5-semialdehyde [outside] + ATP [inside] → L-Glutamate 5-semialdehyde [inside] + ADP [inside] + Orthophosphate [inside]. 1.0 H2O (in) + 1.0 L-Glutamate 5-semialdehyde (out) + 1.0 ATP (in) => 1.0 L-Glutamate 5-semialdehyde (in) + 1.0 ADP (in) + 1.0 Orthophosphate (in), encoded by (BP1575 and BP1364 and BP1363) or (BP3829 and BP3830 and BP0558 and BP3828).
- H2O [inside] + ATP [inside] + Heme [outside] → Heme [inside] + ADP [inside] + Orthophosphate [inside]. 1.0 H2O (in) + 1.0 ATP (in) + 1.0 Heme (out) => 1.0 Heme (in) + 1.0 ADP (in) + 1.0 Orthophosphate (in), encoded by (BP0345 and BP0343 and BP0344) or BP0899 or BP0872.
- H2O [inside] + Heme [inside] + ATP [inside] → ADP [inside] + Heme [outside] + Orthophosphate [inside]. 1.0 H2O (in) + 1.0 ATP (in) + 1.0 Heme (in) => 1.0 ADP (in) + 1.0 Heme (out) + 1.0 Orthophosphate (in), encoded by BP0899 or BP0872.
- Heme [inside] → Heme [outside]. 1.0 Heme (in) => 1.0 Heme (out), encoded by BP0347.
- H+ [outside] + L-Valine [outside] → H+ [inside] + L-Valine [inside]. 1.0 L-Valine (out) + 1.0 H+ (out) => 1.0 L-Valine (in) + 1.0 H+ (in), encoded by BP1123.
- H2O [inside] + ATP [inside] + L-Valine [inside] → ADP [inside] + Orthophosphate [inside] + L-Valine [outside]. 1.0 H2O (in) + 1.0 L-Valine (in) + 1.0 ATP (in) => 1.0 ADP (in) + 1.0 Orthophosphate (in) + 1.0 L-Valine (out), encoded by BP3829 and BP3830 and BP0558 and BP3828.
- H2O [inside] + ATP [inside] + S-Adenosyl-L-homocysteine [inside] → ADP [inside] + Orthophosphate [inside] + S-Adenosyl-L-homocysteine [outside]. 1.0 H2O (in) + 1.0 S-Adenosyl-L-homocysteine (in) + 1.0 ATP (in) => 1.0 S-Adenosyl-L-homocysteine (out) + 1.0 ADP (in) + 1.0 Orthophosphate (in), encoded by BP3829 and BP3830 and BP0558 and BP3828.
- H2O [inside] + ATP [inside] + S-Adenosyl-L-homocysteine [outside] → ADP [inside] + Orthophosphate [inside] + S-Adenosyl-L-homocysteine [inside]. 1.0 H2O (in) + 1.0 S-Adenosyl-L-homocysteine (out) + 1.0 ATP (in) => 1.0 S-Adenosyl-L-homocysteine (in) + 1.0 ADP (in) + 1.0 Orthophosphate (in), encoded by (BP1575 and BP1364 and BP1363) or (BP3829 and BP3830 and BP0558 and BP3828).
- H2O [inside] + ATP [inside] + D-Glutamine [inside] → ADP [inside] + D-Glutamine [outside] + Orthophosphate [inside]. 1.0 H2O (in) + 1.0 ATP (in) + 1.0 D-Glutamine (in) => 1.0 ADP (in) + 1.0 Orthophosphate (in) + 1.0 D-Glutamine (out), encoded by BP3829 and BP3830 and BP0558 and BP3828.
- H2O [inside] + ATP [inside] + D-Glutamine [outside] → ADP [inside] + D-Glutamine [inside] + Orthophosphate [inside]. 1.0 H2O (in) + 1.0 ATP (in) + 1.0 D-Glutamine (out) => 1.0 D-Glutamine (in) + 1.0 ADP (in) + 1.0 Orthophosphate (in), encoded by (BP1575 and BP1364 and BP1363) or (BP3829 and BP3830 and BP0558 and BP3828).
- H2O [inside] + ATP [inside] + L-Serine [inside] → ADP [inside] + Orthophosphate [inside] + L-Serine [outside]. 1.0 H2O (in) + 1.0 ATP (in) + 1.0 L-Serine (in) => 1.0 ADP (in) + 1.0 Orthophosphate (in) + 1.0 L-Serine (out), encoded by BP3829 and BP3830 and BP0558 and BP3828.
- H2O [inside] + ATP [inside] + L-Serine [outside] → ADP [inside] + L-Serine [inside] + Orthophosphate [inside]. 1.0 H2O (in) + 1.0 ATP (in) + 1.0 L-Serine (out) => 1.0 ADP (in) + 1.0 Orthophosphate (in) + 1.0 L-Serine (in), encoded by (BP3829 and BP3830 and BP0558 and BP3828) or (BP1276 and BP1285 and BP1273 and BP1275 and BP1274) or (BP1575 and BP1364 and BP1363) or (BP3829 and BP3830 and BP3831 and BP3828).
- H+ [outside] + L-Serine [outside] → H+ [inside] + L-Serine [inside]. 1.0 L-Serine (out) + 1.0 H+ (out) => 1.0 H+ (in) + 1.0 L-Serine (in), encoded by BP1123.
- H2O [inside] + ATP [inside] + L-Homoserine [inside] → L-Homoserine [outside] + ADP [inside] + Orthophosphate [inside]. 1.0 H2O (in) + 1.0 L-Homoserine (in) + 1.0 ATP (in) => 1.0 L-Homoserine (out) + 1.0 ADP (in) + 1.0 Orthophosphate (in), encoded by BP3829 and BP3830 and BP0558 and BP3828.
- H2O [inside] + L-Homoserine [outside] + ATP [inside] → ADP [inside] + L-Homoserine [inside] + Orthophosphate [inside]. 1.0 H2O (in) + 1.0 ATP (in) + 1.0 L-Homoserine (out) => 1.0 L-Homoserine (in) + 1.0 ADP (in) + 1.0 Orthophosphate (in), encoded by (BP1575 and BP1364 and BP1363) or (BP3829 and BP3830 and BP0558 and BP3828).
- H2O [inside] + ATP [inside] + 4-Phospho-L-aspartate [outside] → ADP [inside] + 4-Phospho-L-aspartate [inside] + Orthophosphate [inside]. 1.0 H2O (in) + 1.0 ATP (in) + 1.0 4-Phospho-L-aspartate (out) => 1.0 4-Phospho-L-aspartate (in) + 1.0 ADP (in) + 1.0 Orthophosphate (in), encoded by (BP1575 and BP1364 and BP1363) or (BP3829 and BP3830 and BP0558 and BP3828).
- H2O [inside] + ATP [inside] + 4-Phospho-L-aspartate [inside] → ADP [inside] + Orthophosphate [inside] + 4-Phospho-L-aspartate [outside]. 1.0 H2O (in) + 1.0 ATP (in) + 1.0 4-Phospho-L-aspartate (in) => 1.0 ADP (in) + 1.0 Orthophosphate (in) + 1.0 4-Phospho-L-aspartate (out), encoded by BP3829 and BP3830 and BP0558 and BP3828.
- H2O [inside] + N-Carbamoyl-L-aspartate [inside] + ATP [inside] → ADP [inside] + N-Carbamoyl-L-aspartate [outside] + Orthophosphate [inside]. 1.0 H2O (in) + 1.0 ATP (in) + 1.0 N-Carbamoyl-L-aspartate (in) => 1.0 ADP (in) + 1.0 Orthophosphate (in) + 1.0 N-Carbamoyl-L-aspartate (out), encoded by BP3829 and BP3830 and BP0558 and BP3828.
- H2O [inside] + ATP [inside] + N-Carbamoyl-L-aspartate [outside] → N-Carbamoyl-L-aspartate [inside] + ADP [inside] + Orthophosphate [inside]. 1.0 H2O (in) + 1.0 ATP (in) + 1.0 N-Carbamoyl-L-aspartate (out) => 1.0 N-Carbamoyl-L-aspartate (in) + 1.0 ADP (in) + 1.0 Orthophosphate (in), encoded by (BP1575 and BP1364 and BP1363) or (BP3829 and BP3830 and BP0558 and BP3828).
- H2O [inside] + ATP [inside] + N6-Acetyl-N6-hydroxy-L-lysine [inside] → N6-Acetyl-N6-hydroxy-L-lysine [outside] + ADP [inside] + Orthophosphate [inside]. 1.0 H2O (in) + 1.0 N6-Acetyl-N6-hydroxy-L-lysine (in) + 1.0 ATP (in) => 1.0 N6-Acetyl-N6-hydroxy-L-lysine (out) + 1.0 ADP (in) + 1.0 Orthophosphate (in), encoded by BP3829 and BP3830 and BP0558 and BP3828.
- H2O [inside] + N6-Acetyl-N6-hydroxy-L-lysine [outside] + ATP [inside] → ADP [inside] + N6-Acetyl-N6-hydroxy-L-lysine [inside] + Orthophosphate [inside]. 1.0 H2O (in) + 1.0 N6-Acetyl-N6-hydroxy-L-lysine (out) + 1.0 ATP (in) => 1.0 N6-Acetyl-N6-hydroxy-L-lysine (in) + 1.0 ADP (in) + 1.0 Orthophosphate (in), encoded by (BP1575 and BP1364 and BP1363) or (BP3829 and BP3830 and BP0558 and BP3828).
- H2O [inside] + ATP [inside] + L-Arginine [outside] → L-Arginine [inside] + ADP [inside] + Orthophosphate [inside]. 1.0 H2O (in) + 1.0 ATP (in) + 1.0 L-Arginine (out) => 1.0 L-Arginine (in) + 1.0 ADP (in) + 1.0 Orthophosphate (in), encoded by (BP3829 and BP3830 and BP0558 and BP3828) or (BP1575 and BP1364 and BP1363) or (BP0768 and BP0057 and BP0055 and BP0056).
- H2O [inside] + L-Arginine [inside] + ATP [inside] → ADP [inside] + Orthophosphate [inside] + L-Arginine [outside]. 1.0 H2O (in) + 1.0 L-Arginine (in) + 1.0 ATP (in) => 1.0 ADP (in) + 1.0 Orthophosphate (in) + 1.0 L-Arginine (out), encoded by BP3829 and BP3830 and BP0558 and BP3828.
- H+ [outside] + L-Arginine [outside] → L-Arginine [inside] + H+ [inside]. 1.0 L-Arginine (out) + 1.0 H+ (out) => 1.0 L-Arginine (in) + 1.0 H+ (in), encoded by BP1123.
- H2O [inside] + L-Lysine [outside] + ATP [inside] → ADP [inside] + L-Lysine [inside] + Orthophosphate [inside]. 1.0 H2O (in) + 1.0 ATP (in) + 1.0 L-Lysine (out) => 1.0 ADP (in) + 1.0 Orthophosphate (in) + 1.0 L-Lysine (in), encoded by (BP3829 and BP3830 and BP0558 and BP3828) or (BP1575 and BP1364 and BP1363) or (BP0768 and BP0057 and BP0055 and BP0056).